One subsystem of CA (cumbof/muODE), a genome-scale metabolic model of an organism or community that the file does not name: 58 reactions and 9 genes.

- H2O + Sucrose -> D-Glucose + D-Fructose in the cytosol. sucrose glucohydrolase (EC 3.2.1.26, 3.2.1.48), encoded by AAVN02000001_1_11 or AAVN02000001_1_117 or AAVN02000001_1_430 or AAVN02000003_1_51 or AAVN02000003_1_53.
- D-Glucose + ATP -> H+ + ADP + D-glucose-6-phosphate in the cytosol. ATP:D-glucose 6-phosphotransferase (EC 2.7.1.1, 2.7.1.2), no gene assigned.
- Glucose-1-phosphate <-> D-glucose-6-phosphate in the cytosol. alpha-D-Glucose 1-phosphate 1,6-phosphomutase (EC 5.4.2.2), encoded by AAVN02000007_1_1.
- D-Glucose + ITP -> H+ + D-glucose-6-phosphate + IDP in the cytosol. ITP:D-glucose 6-phosphotransferase (EC 2.7.1.1, 2.7.1.2), no gene assigned.
- D-Glucose + dATP -> H+ + D-glucose-6-phosphate + dADP in the cytosol. dATP:D-glucose 6-phosphotransferase (EC 2.7.1.1, 2.7.1.2), no gene assigned.
- Maltose + Amylotriose <-> D-Glucose + Maltotetraose in the cytosol. Amylomaltase (maltotriose) (EC 2.4.1.25), encoded by AAVN02000001_1_11 or AAVN02000009_1_20.
- Maltose + Maltotetraose <-> D-Glucose + Maltopentaose in the cytosol. Amylomaltase (maltotetraose) (EC 2.4.1.25), encoded by AAVN02000001_1_11 or AAVN02000009_1_20.
- Maltose + Maltopentaose <-> D-Glucose + Maltohexaose in the cytosol. Amylomaltase (maltopentaose) (EC 2.4.1.25), encoded by AAVN02000001_1_11 or AAVN02000009_1_20.
- Maltose + Maltohexaose <-> D-Glucose + Maltoheptaose in the cytosol. Amylomaltase (maltohexaose) (EC 2.4.1.25), encoded by AAVN02000001_1_11 or AAVN02000009_1_20.
- ATP + D-Fructose -> H+ + ADP + D-fructose-6-phosphate in the cytosol. ATP:D-fructose 6-phosphotransferase (EC 2.7.1.4), no gene assigned.
- ITP + D-Fructose -> H+ + IDP + D-fructose-6-phosphate in the cytosol. ITP:D-fructose 6-phosphotransferase (EC 2.7.1.1, 2.7.1.2), no gene assigned.
- D-Fructose + dATP -> H+ + D-fructose-6-phosphate + dADP in the cytosol. dATP:D-fructose 6-phosphotransferase (EC 2.7.1.1, 2.7.1.2), no gene assigned.
- ATP + D-Fructose -> H+ + ADP + 6-O-phosphonato-beta-D-fructofuranose in the cytosol. ATP:D-fructose 6-phosphotransferase (EC 2.7.1.4), no gene assigned.
- ITP + D-Fructose -> H+ + IDP + 6-O-phosphonato-beta-D-fructofuranose in the cytosol. ITP:D-fructose 6-phosphotransferase (EC 2.7.1.1, 2.7.1.2), no gene assigned.
- D-Fructose + dATP -> H+ + dADP + 6-O-phosphonato-beta-D-fructofuranose in the cytosol. dATP:D-fructose 6-phosphotransferase (EC 2.7.1.1, 2.7.1.2), no gene assigned.
- Ribose 1-phosphate <-> ribose-5-phosphate in the cytosol. D-Ribose 1,5-phosphomutase (EC 5.4.2.2), encoded by AAVN02000007_1_1.
- ATP + D-Mannose -> H+ + ADP + D-mannose-6-phosphate in the cytosol. ATP:D-mannose 6-phosphotransferase (EC 2.7.1.1, 2.7.1.2), no gene assigned.
- ITP + D-Mannose -> H+ + IDP + D-mannose-6-phosphate in the cytosol. ITP:D-mannose 6-phosphotransferase (EC 2.7.1.1, 2.7.1.2), no gene assigned.
- dATP + D-Mannose -> H+ + D-mannose-6-phosphate + dADP in the cytosol. dATP:D-mannose 6-phosphotransferase (EC 2.7.1.1, 2.7.1.2), no gene assigned.
- ATP + GLUM -> H+ + ADP + D-Glucosamine phosphate in the cytosol. ATP:D-glucosamine 6-phosphotransferase (EC 2.7.1.1, 2.7.1.2), no gene assigned.
- ITP + GLUM -> H+ + IDP + D-Glucosamine phosphate in the cytosol. ITP:D-glucosamine 6-phosphotransferase (EC 2.7.1.1, 2.7.1.2), no gene assigned.
- dATP + GLUM -> H+ + D-Glucosamine phosphate + dADP in the cytosol. dATP:D-glucosamine 6-phosphotransferase (EC 2.7.1.1, 2.7.1.2), no gene assigned.
- ATP + D-Hexose -> ADP + D-Hexose 6-phosphate in the cytosol. ATP:D-hexose 6-phosphotransferase (EC 2.7.1.1, 2.7.1.2), no gene assigned.
- ITP + D-Hexose -> IDP + D-Hexose 6-phosphate in the cytosol. ITP:D-hexose 6-phosphotransferase (EC 2.7.1.1, 2.7.1.2), no gene assigned.
- dATP + D-Hexose -> dADP + D-Hexose 6-phosphate in the cytosol. dATP:D-hexose 6-phosphotransferase (EC 2.7.1.1, 2.7.1.2), no gene assigned.
- ATP + Sorbitol -> H+ + ADP + Sorbitol 6-phosphate in the cytosol. ATP:D-hexose 6-phosphotransferase (EC 2.7.1.1, 2.7.1.2), no gene assigned.
- ITP + Sorbitol -> H+ + IDP + Sorbitol 6-phosphate in the cytosol. ITP:D-hexose 6-phosphotransferase (EC 2.7.1.1, 2.7.1.2), no gene assigned.
- dATP + Sorbitol -> H+ + dADP + Sorbitol 6-phosphate in the cytosol. dATP:D-hexose 6-phosphotransferase (EC 2.7.1.1, 2.7.1.2), no gene assigned.
- alpha-D-Hexose 1-phosphate <-> alpha-D-Hexose 6-phosphate in the cytosol. alpha-D-Hexose 1-phosphate 1,6-phosphomutase (EC 5.4.2.2), encoded by AAVN02000007_1_1.
- H2O + Amylotriose -> Maltose + D-Glucose in the cytosol. Maltodextrin glucosidase (maltotriose) (EC 3.2.1.20), encoded by AAVN02000001_1_11 or AAVN02000001_1_430.
- H2O + Maltose -> 2 D-Glucose in the cytosol. maltose glucohydrolase (EC 3.2.1.20), encoded by AAVN02000001_1_11 or AAVN02000001_1_430.
- Phosphate + Starch -> Glucose-1-phosphate + Amylose in the cytosol. 1,4-alpha-D-Glucan:orthophosphate alpha-D-glucosyltransferase (EC 2.4.1.1), encoded by AAVN02000001_1_7 or AAVN02000009_1_19.
- Phosphate + branching glycogen <-> Glucose-1-phosphate + glycogen(n-1)branch in the cytosol. glycogen phosphorylase (EC 2.4.1.1), encoded by AAVN02000001_1_7 or AAVN02000009_1_19.
- Glucose-1-phosphate <-> beta-D-Glucose 6-phosphate in the cytosol. alpha-D-glucose 1,6-phosphomutase (EC 5.4.2.2), encoded by AAVN02000007_1_1.
- 5 H2O + Dextrin -> 6 D-Glucose in the cytosol. Maltodextrin glucosidase (dextrin) (EC 3.2.1.20), encoded by AAVN02000001_1_11 or AAVN02000001_1_430.
- H2O + alpha-Maltose -> 2 ALPHA-D-GLUCOSE in the cytosol. maltose glucohydrolase (EC 3.2.1.20), encoded by AAVN02000001_1_11 or AAVN02000001_1_430.
- ITP + ALPHA-D-GLUCOSE -> H+ + IDP + 6-O-phosphonato-alpha-D-glucopyranose in the cytosol. ITP:D-glucose 6-phosphotransferase (EC 2.7.1.1, 2.7.1.2), no gene assigned.
- dATP + ALPHA-D-GLUCOSE -> H+ + dADP + 6-O-phosphonato-alpha-D-glucopyranose in the cytosol. dATP:D-glucose 6-phosphotransferase (EC 2.7.1.1, 2.7.1.2), no gene assigned.
- ATP + ALPHA-D-GLUCOSE -> H+ + ADP + 6-O-phosphonato-alpha-D-glucopyranose in the cytosol. ATP:alpha-D-glucose 6-phosphotransferase (EC 2.7.1.1, 2.7.1.2), no gene assigned.
- H2O + beta-Maltose -> 2 ALPHA-D-GLUCOSE in the cytosol. maltose glucohydrolase (EC 3.2.1.20), encoded by AAVN02000001_1_11 or AAVN02000001_1_430.
- H2O + Sucrose -> beta-D-Glucose + D-Fructose in the cytosol. sucrose glucohydrolase (EC 3.2.1.20), encoded by AAVN02000001_1_11 or AAVN02000001_1_430.
- beta-D-Glucose + ATP -> H+ + ADP + beta-D-Glucose 6-phosphate in the cytosol. ATP:beta-D-glucose 6-phosphotransferase (EC 2.7.1.1, 2.7.1.2), no gene assigned.
- beta-D-Glucose + ITP -> H+ + IDP + beta-D-Glucose 6-phosphate in the cytosol. ITP:D-glucose 6-phosphotransferase (EC 2.7.1.1, 2.7.1.2), no gene assigned.
- beta-D-Glucose + dATP -> H+ + dADP + beta-D-Glucose 6-phosphate in the cytosol. dATP:D-glucose 6-phosphotransferase (EC 2.7.1.1, 2.7.1.2), no gene assigned.
- H2O + Sucrose -> D-Fructose + ALPHA-D-GLUCOSE in the cytosol. sucrose glucohydrolase (EC 3.2.1.20), encoded by AAVN02000001_1_11 or AAVN02000001_1_430.
- Ribose 1-phosphate <-> alpha-D-Ribose 5-phosphate in the cytosol. D-Ribose 1,5-phosphomutase (EC 5.4.2.2), encoded by AAVN02000007_1_1.
- ATP + ALPHA-D-MANNOSE -> H+ + ADP + D-mannose-6-phosphate in the cytosol. ATP:D-mannose 6-phosphotransferase (EC 2.7.1.1, 2.7.1.2), no gene assigned.
- ATP + beta-D-Mannose -> H+ + ADP + D-mannose-6-phosphate in the cytosol. ATP:D-mannose 6-phosphotransferase (EC 2.7.1.1, 2.7.1.2), no gene assigned.
- ITP + ALPHA-D-MANNOSE -> H+ + IDP + D-mannose-6-phosphate in the cytosol. ITP:D-mannose 6-phosphotransferase (EC 2.7.1.1, 2.7.1.2), no gene assigned.
- ITP + beta-D-Mannose -> H+ + IDP + D-mannose-6-phosphate in the cytosol. ITP:D-mannose 6-phosphotransferase (EC 2.7.1.1, 2.7.1.2), no gene assigned.
- dATP + ALPHA-D-MANNOSE -> H+ + D-mannose-6-phosphate + dADP in the cytosol. dATP:D-mannose 6-phosphotransferase (EC 2.7.1.1, 2.7.1.2), no gene assigned.
- dATP + beta-D-Mannose -> H+ + D-mannose-6-phosphate + dADP in the cytosol. dATP:D-mannose 6-phosphotransferase (EC 2.7.1.1, 2.7.1.2), no gene assigned.
- ATP + beta-D-Glucosamine -> H+ + ADP + D-Glucosamine phosphate in the cytosol. ATP:D-glucosamine 6-phosphotransferase (EC 2.7.1.1, 2.7.1.2), no gene assigned.
- ITP + beta-D-Glucosamine -> H+ + IDP + D-Glucosamine phosphate in the cytosol. ITP:D-glucosamine 6-phosphotransferase (EC 2.7.1.1, 2.7.1.2), no gene assigned.
- dATP + beta-D-Glucosamine -> H+ + D-Glucosamine phosphate + dADP in the cytosol. dATP:D-glucosamine 6-phosphotransferase (EC 2.7.1.1, 2.7.1.2), no gene assigned.
- ATP + FRUCTOSE -> H+ + ADP + 6-O-phosphonato-beta-D-fructofuranose in the cytosol. ATP:D-fructose 6-phosphotransferase (EC 2.7.1.4), no gene assigned.
- Phosphate + Dextrin -> Glucose-1-phosphate + Amylose in the cytosol. R06185 (EC 2.4.1.1), encoded by AAVN02000001_1_7 or AAVN02000009_1_19.
- 3 H2O + Maltodextrin -> 4 D-Glucose in the cytosol. maltodextrin glucosidase (EC 3.2.1.20), encoded by AAVN02000001_1_11 or AAVN02000001_1_430.

Subsystem: glycogen degradation I